pcSecKmarx_NG (edkerk/pcSecYeastSpecies): Reactions with no subsystem (part 76 of 119)
Organism: an organism or community that the file does not name
17609 reactions and 738 genes.

14851. KLMA_70186_Post_translation_PSTA_sec_RAC_complex
   KLMA 70186 peptide → KLMA 70186 translocate 1  (cytoplasm)

14852. KLMA_70186_Post_translation_PSTA_sec_Ssa1_Ydj1_Snl1_complex
   ATP + H2O + KLMA 70186 translocate 1 → H+ + ADP + phosphate + KLMA 70186 translocate 2  (cytoplasm)

14853. KLMA_70186_Post_translation_PSTA_sec_SEC61SEC63C_complex
   KLMA 70186 translocate 2 → KLMA 70186 translocate 3  (cytoplasm)

14854. KLMA_70191 signal peptide recognition (KLMA_70191_co_translation_TC_sec_SRPC_complex)
   KLMA 70191 peptide → KLMA 70191 translocate 1  (cytoplasm)

14855. KLMA_70191 signal peptide recognition (KLMA_70191_co_translation_TC_sec_SRC_complex)
   KLMA 70191 translocate 1 → KLMA 70191 translocate 2  (cytoplasm)

14856. Biding of KLMA_70191-SRPC-SRC to the translocator SEC61C SRCPC and SRC dissociation (KLMA_70191_co_translation_TC_sec_SEC61C_complex)
   2 H2O + 2 GTP + KLMA 70191 translocate 2 → H+ + 2 phosphate + 2 GDP + KLMA 70191 translocate 3  (cytoplasm)

14857. Biding of KLMA_70191-SRPC-SRC to the translocator SEC61C alternative SRCPC and SRC dissociation (KLMA_70191_co_translation_TC_sec_SSH1C_complex)
   2 H2O + 2 GTP + KLMA 70191 translocate 2 → H+ + 2 phosphate + 2 GDP + KLMA 70191 translocate 3  (cytoplasm)

14858. KLMA_70192 folding into c (KLMA_70192_folding_c)
   KLMA 70192 peptide → KLMA 70192 folding  (cytoplasm)

14859. KLMA_70192 Misfolding (KLMA_70192_misfold_c)
   KLMA 70192 folding → KLMA 70192 misfolding  (cytoplasm)

14860. KLMA_70192 Misfolding (KLMA_70192_degradation_misfolding_c)
   KLMA 70192 misfolding → KLMA 70192 subunit  (cytoplasm)

14861. r_KLMA_70192_subunit_degradation
   419 ATP + 419 H2O + KLMA 70192 subunit → 419 H+ + 419 ADP + 419 phosphate + 22 L-glycine + 30 L-serine + 19 L-glutamate + 11 L-glutamine + 19 L-aspartate + 25 L-alanine + 14 L-asparagine + 15 L-arginine + 16 L-threonine + 3 L-cysteine + 4 L-tryptophan + 6 L-methionine + 21 L-leucine + 24 L-valine + 23 L-isoleucine + 23 L-lysine + 17 L-proline + 10 L-histidine + 17 L-phenylalanine + 5 L-tyrosine  (cytoplasm)

14862. KLMA_70193 folding into c (KLMA_70193_folding_c)
   KLMA 70193 peptide → KLMA 70193 folding  (cytoplasm)

14863. KLMA_70193 Misfolding (KLMA_70193_misfold_c)
   KLMA 70193 folding → KLMA 70193 misfolding  (cytoplasm)

14864. KLMA_70193 Misfolding (KLMA_70193_degradation_misfolding_c)
   KLMA 70193 misfolding → KLMA 70193 subunit  (cytoplasm)

14865. r_KLMA_70193_subunit_degradation
   976 ATP + 976 H2O + KLMA 70193 subunit → 976 H+ + 976 ADP + 976 phosphate + 49 L-glycine + 56 L-serine + 59 L-glutamate + 26 L-glutamine + 43 L-aspartate + 31 L-alanine + 32 L-asparagine + 21 L-arginine + 47 L-threonine + 17 L-cysteine + 9 L-tryptophan + 23 L-methionine + 63 L-leucine + 52 L-valine + 50 L-isoleucine + 51 L-lysine + 41 L-proline + 18 L-histidine + 33 L-phenylalanine + 31 L-tyrosine  (cytoplasm)

14866. KLMA_70199 signal peptide recognition (KLMA_70199_co_translation_TC_sec_SRPC_complex)
   KLMA 70199 peptide → KLMA 70199 translocate 1  (cytoplasm)

14867. KLMA_70199 signal peptide recognition (KLMA_70199_co_translation_TC_sec_SRC_complex)
   KLMA 70199 translocate 1 → KLMA 70199 translocate 2  (cytoplasm)

14868. Biding of KLMA_70199-SRPC-SRC to the translocator SEC61C SRCPC and SRC dissociation (KLMA_70199_co_translation_TC_sec_SEC61C_complex)
   2 H2O + 2 GTP + KLMA 70199 translocate 2 → H+ + 2 phosphate + 2 GDP + KLMA 70199 translocate 3  (cytoplasm)

14869. Biding of KLMA_70199-SRPC-SRC to the translocator SEC61C alternative SRCPC and SRC dissociation (KLMA_70199_co_translation_TC_sec_SSH1C_complex)
   2 H2O + 2 GTP + KLMA 70199 translocate 2 → H+ + 2 phosphate + 2 GDP + KLMA 70199 translocate 3  (cytoplasm)

14870. KLMA_70202 signal peptide recognition (KLMA_70202_co_translation_TC_sec_SRPC_complex)
   KLMA 70202 peptide → KLMA 70202 translocate 1  (cytoplasm)

14871. KLMA_70202 signal peptide recognition (KLMA_70202_co_translation_TC_sec_SRC_complex)
   KLMA 70202 translocate 1 → KLMA 70202 translocate 2  (cytoplasm)

14872. Biding of KLMA_70202-SRPC-SRC to the translocator SEC61C SRCPC and SRC dissociation (KLMA_70202_co_translation_TC_sec_SEC61C_complex)
   2 H2O + 2 GTP + KLMA 70202 translocate 2 → H+ + 2 phosphate + 2 GDP + KLMA 70202 translocate 3  (cytoplasm)

14873. Biding of KLMA_70202-SRPC-SRC to the translocator SEC61C alternative SRCPC and SRC dissociation (KLMA_70202_co_translation_TC_sec_SSH1C_complex)
   2 H2O + 2 GTP + KLMA 70202 translocate 2 → H+ + 2 phosphate + 2 GDP + KLMA 70202 translocate 3  (cytoplasm)

14874. KLMA_70214_Post_translation_PSTA_sec_RAC_complex
   KLMA 70214 peptide → KLMA 70214 translocate 1  (cytoplasm)

14875. KLMA_70214_Post_translation_PSTA_sec_Ssa1_Ydj1_Snl1_complex
   ATP + H2O + KLMA 70214 translocate 1 → H+ + ADP + phosphate + KLMA 70214 translocate 2  (cytoplasm)

14876. KLMA_70214_Post_translation_PSTA_sec_SEC61SEC63C_complex
   KLMA 70214 translocate 2 → KLMA 70214 translocate 3  (cytoplasm)

14877. KLMA_70216 signal peptide recognition (KLMA_70216_co_translation_TC_sec_SRPC_complex)
   KLMA 70216 peptide → KLMA 70216 translocate 1  (cytoplasm)

14878. KLMA_70216 signal peptide recognition (KLMA_70216_co_translation_TC_sec_SRC_complex)
   KLMA 70216 translocate 1 → KLMA 70216 translocate 2  (cytoplasm)

14879. Biding of KLMA_70216-SRPC-SRC to the translocator SEC61C SRCPC and SRC dissociation (KLMA_70216_co_translation_TC_sec_SEC61C_complex)
   2 H2O + 2 GTP + KLMA 70216 translocate 2 → H+ + 2 phosphate + 2 GDP + KLMA 70216 translocate 3  (cytoplasm)

14880. Biding of KLMA_70216-SRPC-SRC to the translocator SEC61C alternative SRCPC and SRC dissociation (KLMA_70216_co_translation_TC_sec_SSH1C_complex)
   2 H2O + 2 GTP + KLMA 70216 translocate 2 → H+ + 2 phosphate + 2 GDP + KLMA 70216 translocate 3  (cytoplasm)

14881. KLMA_70218_Post_translation_PSTB_sec_Sgt2_Get4_Get5_complex
   KLMA 70218 peptide → KLMA 70218 translocate 1  (cytoplasm)

14882. KLMA_70218_Post_translation_PSTB_sec_Get3_complex
   ATP + H2O + KLMA 70218 translocate 1 → H+ + ADP + phosphate + KLMA 70218 translocate 2  (cytoplasm)

14883. KLMA_70219 folding into c (KLMA_70219_folding_c)
   KLMA 70219 peptide → KLMA 70219 folding  (cytoplasm)

14884. KLMA_70219 Misfolding (KLMA_70219_misfold_c)
   KLMA 70219 folding → KLMA 70219 misfolding  (cytoplasm)

14885. KLMA_70219 Misfolding (KLMA_70219_degradation_misfolding_c)
   KLMA 70219 misfolding → KLMA 70219 subunit  (cytoplasm)

14886. r_KLMA_70219_subunit_degradation
   2462 ATP + 2462 H2O + KLMA 70219 subunit → 2462 H+ + 2462 ADP + 2462 phosphate + 143 L-glycine + 140 L-serine + 166 L-glutamate + 80 L-glutamine + 87 L-aspartate + 185 L-alanine + 76 L-asparagine + 63 L-arginine + 103 L-threonine + 12 L-cysteine + 19 L-tryptophan + 42 L-methionine + 162 L-leucine + 121 L-valine + 120 L-isoleucine + 141 L-lysine + 80 L-proline + 31 L-histidine + 63 L-phenylalanine + 61 L-tyrosine  (cytoplasm)

14887. KLMA_70223 signal peptide recognition (KLMA_70223_co_translation_TC_sec_SRPC_complex)
   KLMA 70223 peptide → KLMA 70223 translocate 1  (cytoplasm)

14888. KLMA_70223 signal peptide recognition (KLMA_70223_co_translation_TC_sec_SRC_complex)
   KLMA 70223 translocate 1 → KLMA 70223 translocate 2  (cytoplasm)

14889. Biding of KLMA_70223-SRPC-SRC to the translocator SEC61C SRCPC and SRC dissociation (KLMA_70223_co_translation_TC_sec_SEC61C_complex)
   2 H2O + 2 GTP + KLMA 70223 translocate 2 → H+ + 2 phosphate + 2 GDP + KLMA 70223 translocate 3  (cytoplasm)

14890. Biding of KLMA_70223-SRPC-SRC to the translocator SEC61C alternative SRCPC and SRC dissociation (KLMA_70223_co_translation_TC_sec_SSH1C_complex)
   2 H2O + 2 GTP + KLMA 70223 translocate 2 → H+ + 2 phosphate + 2 GDP + KLMA 70223 translocate 3  (cytoplasm)

14891. KLMA_70249 folding into c (KLMA_70249_folding_c)
   KLMA 70249 peptide → KLMA 70249 folding  (cytoplasm)

14892. KLMA_70249 Misfolding (KLMA_70249_misfold_c)
   KLMA 70249 folding → KLMA 70249 misfolding  (cytoplasm)

14893. KLMA_70249 Misfolding (KLMA_70249_degradation_misfolding_c)
   KLMA 70249 misfolding → KLMA 70249 subunit  (cytoplasm)

14894. r_KLMA_70249_subunit_degradation
   397 ATP + 397 H2O + KLMA 70249 subunit → 397 H+ + 397 ADP + 397 phosphate + 23 L-glycine + 25 L-serine + 24 L-glutamate + 4 L-glutamine + 13 L-aspartate + 24 L-alanine + 10 L-asparagine + 14 L-arginine + 16 L-threonine + 5 L-cysteine + L-tryptophan + 8 L-methionine + 28 L-leucine + 23 L-valine + 20 L-isoleucine + 16 L-lysine + 18 L-proline + 12 L-histidine + 15 L-phenylalanine + 8 L-tyrosine  (cytoplasm)

14895. KLMA_70251 signal peptide recognition (KLMA_70251_co_translation_TC_sec_SRPC_complex)
   KLMA 70251 peptide → KLMA 70251 translocate 1  (cytoplasm)

14896. KLMA_70251 signal peptide recognition (KLMA_70251_co_translation_TC_sec_SRC_complex)
   KLMA 70251 translocate 1 → KLMA 70251 translocate 2  (cytoplasm)

14897. Biding of KLMA_70251-SRPC-SRC to the translocator SEC61C SRCPC and SRC dissociation (KLMA_70251_co_translation_TC_sec_SEC61C_complex)
   2 H2O + 2 GTP + KLMA 70251 translocate 2 → H+ + 2 phosphate + 2 GDP + KLMA 70251 translocate 3  (cytoplasm)

14898. Biding of KLMA_70251-SRPC-SRC to the translocator SEC61C alternative SRCPC and SRC dissociation (KLMA_70251_co_translation_TC_sec_SSH1C_complex)
   2 H2O + 2 GTP + KLMA 70251 translocate 2 → H+ + 2 phosphate + 2 GDP + KLMA 70251 translocate 3  (cytoplasm)

14899. KLMA_70262 signal peptide recognition (KLMA_70262_co_translation_TC_sec_SRPC_complex)
   KLMA 70262 peptide → KLMA 70262 translocate 1  (cytoplasm)

14900. KLMA_70262 signal peptide recognition (KLMA_70262_co_translation_TC_sec_SRC_complex)
   KLMA 70262 translocate 1 → KLMA 70262 translocate 2  (cytoplasm)

14901. Biding of KLMA_70262-SRPC-SRC to the translocator SEC61C SRCPC and SRC dissociation (KLMA_70262_co_translation_TC_sec_SEC61C_complex)
   2 H2O + 2 GTP + KLMA 70262 translocate 2 → H+ + 2 phosphate + 2 GDP + KLMA 70262 translocate 3  (cytoplasm)

14902. Biding of KLMA_70262-SRPC-SRC to the translocator SEC61C alternative SRCPC and SRC dissociation (KLMA_70262_co_translation_TC_sec_SSH1C_complex)
   2 H2O + 2 GTP + KLMA 70262 translocate 2 → H+ + 2 phosphate + 2 GDP + KLMA 70262 translocate 3  (cytoplasm)

14903. KLMA_70271 folding into c (KLMA_70271_folding_c)
   KLMA 70271 peptide → KLMA 70271 folding  (cytoplasm)

14904. KLMA_70271 Misfolding (KLMA_70271_misfold_c)
   KLMA 70271 folding → KLMA 70271 misfolding  (cytoplasm)

14905. KLMA_70271 Misfolding (KLMA_70271_degradation_misfolding_c)
   KLMA 70271 misfolding → KLMA 70271 subunit  (cytoplasm)

14906. r_KLMA_70271_subunit_degradation
   721 ATP + 721 H2O + KLMA 70271 subunit → 721 H+ + 721 ADP + 721 phosphate + 48 L-glycine + 25 L-serine + 42 L-glutamate + 15 L-glutamine + 39 L-aspartate + 32 L-alanine + 22 L-asparagine + 19 L-arginine + 36 L-threonine + 3 L-cysteine + 12 L-tryptophan + 15 L-methionine + 49 L-leucine + 19 L-valine + 34 L-isoleucine + 41 L-lysine + 35 L-proline + 13 L-histidine + 29 L-phenylalanine + 28 L-tyrosine  (cytoplasm)

14907. KLMA_70278 folding into c (KLMA_70278_folding_c)
   KLMA 70278 peptide → KLMA 70278 folding  (cytoplasm)

14908. KLMA_70278 Misfolding (KLMA_70278_misfold_c)
   KLMA 70278 folding → KLMA 70278 misfolding  (cytoplasm)

14909. KLMA_70278 Misfolding (KLMA_70278_degradation_misfolding_c)
   KLMA 70278 misfolding → KLMA 70278 subunit  (cytoplasm)

14910. r_KLMA_70278_subunit_degradation
   252 ATP + 252 H2O + KLMA 70278 subunit → 252 H+ + 252 ADP + 252 phosphate + 2 L-glycine + 28 L-serine + 13 L-glutamate + 7 L-glutamine + 10 L-aspartate + 14 L-alanine + 14 L-asparagine + 4 L-arginine + 13 L-threonine + 2 L-cysteine + L-tryptophan + 4 L-methionine + 20 L-leucine + 13 L-valine + 10 L-isoleucine + 14 L-lysine + 9 L-proline + 5 L-histidine + 3 L-phenylalanine + 9 L-tyrosine  (cytoplasm)

14911. KLMA_70281 folding into c (KLMA_70281_folding_c)
   KLMA 70281 peptide → KLMA 70281 folding  (cytoplasm)

14912. KLMA_70281 Misfolding (KLMA_70281_misfold_c)
   KLMA 70281 folding → KLMA 70281 misfolding  (cytoplasm)

14913. KLMA_70281 Misfolding (KLMA_70281_degradation_misfolding_c)
   KLMA 70281 misfolding → KLMA 70281 subunit  (cytoplasm)

14914. r_KLMA_70281_subunit_degradation
   744 ATP + 744 H2O + KLMA 70281 subunit → 744 H+ + 744 ADP + 744 phosphate + 33 L-glycine + 34 L-serine + 40 L-glutamate + 18 L-glutamine + 47 L-aspartate + 56 L-alanine + 13 L-asparagine + 27 L-arginine + 29 L-threonine + 8 L-cysteine + 12 L-tryptophan + 11 L-methionine + 50 L-leucine + 27 L-valine + 35 L-isoleucine + 41 L-lysine + 31 L-proline + 17 L-histidine + 23 L-phenylalanine + 22 L-tyrosine  (cytoplasm)

14915. KLMA_70289 signal peptide recognition (KLMA_70289_co_translation_TC_sec_SRPC_complex)
   KLMA 70289 peptide → KLMA 70289 translocate 1  (cytoplasm)

14916. KLMA_70289 signal peptide recognition (KLMA_70289_co_translation_TC_sec_SRC_complex)
   KLMA 70289 translocate 1 → KLMA 70289 translocate 2  (cytoplasm)

14917. Biding of KLMA_70289-SRPC-SRC to the translocator SEC61C SRCPC and SRC dissociation (KLMA_70289_co_translation_TC_sec_SEC61C_complex)
   2 H2O + 2 GTP + KLMA 70289 translocate 2 → H+ + 2 phosphate + 2 GDP + KLMA 70289 translocate 3  (cytoplasm)

14918. Biding of KLMA_70289-SRPC-SRC to the translocator SEC61C alternative SRCPC and SRC dissociation (KLMA_70289_co_translation_TC_sec_SSH1C_complex)
   2 H2O + 2 GTP + KLMA 70289 translocate 2 → H+ + 2 phosphate + 2 GDP + KLMA 70289 translocate 3  (cytoplasm)

14919. KLMA_70295 signal peptide recognition (KLMA_70295_co_translation_TC_sec_SRPC_complex)
   KLMA 70295 peptide → KLMA 70295 translocate 1  (cytoplasm)

14920. KLMA_70295 signal peptide recognition (KLMA_70295_co_translation_TC_sec_SRC_complex)
   KLMA 70295 translocate 1 → KLMA 70295 translocate 2  (cytoplasm)

14921. Biding of KLMA_70295-SRPC-SRC to the translocator SEC61C SRCPC and SRC dissociation (KLMA_70295_co_translation_TC_sec_SEC61C_complex)
   2 H2O + 2 GTP + KLMA 70295 translocate 2 → H+ + 2 phosphate + 2 GDP + KLMA 70295 translocate 3  (cytoplasm)

14922. Biding of KLMA_70295-SRPC-SRC to the translocator SEC61C alternative SRCPC and SRC dissociation (KLMA_70295_co_translation_TC_sec_SSH1C_complex)
   2 H2O + 2 GTP + KLMA 70295 translocate 2 → H+ + 2 phosphate + 2 GDP + KLMA 70295 translocate 3  (cytoplasm)

14923. KLMA_70301_Post_translation_PSTA_sec_RAC_complex
   KLMA 70301 peptide → KLMA 70301 translocate 1  (cytoplasm)

14924. KLMA_70301_Post_translation_PSTA_sec_Ssa1_Ydj1_Snl1_complex
   ATP + H2O + KLMA 70301 translocate 1 → H+ + ADP + phosphate + KLMA 70301 translocate 2  (cytoplasm)

14925. KLMA_70301_Post_translation_PSTA_sec_SEC61SEC63C_complex
   KLMA 70301 translocate 2 → KLMA 70301 translocate 3  (cytoplasm)

14926. KLMA_70312 folding into c (KLMA_70312_folding_c)
   KLMA 70312 peptide → KLMA 70312 folding  (cytoplasm)

14927. KLMA_70312 Misfolding (KLMA_70312_misfold_c)
   KLMA 70312 folding → KLMA 70312 misfolding  (cytoplasm)

14928. KLMA_70312 Misfolding (KLMA_70312_degradation_misfolding_c)
   KLMA 70312 misfolding → KLMA 70312 subunit  (cytoplasm)

14929. r_KLMA_70312_subunit_degradation
   977 ATP + 977 H2O + KLMA 70312 subunit → 977 H+ + 977 ADP + 977 phosphate + 47 L-glycine + 67 L-serine + 50 L-glutamate + 23 L-glutamine + 36 L-aspartate + 35 L-alanine + 40 L-asparagine + 29 L-arginine + 52 L-threonine + 11 L-cysteine + 4 L-tryptophan + 15 L-methionine + 79 L-leucine + 42 L-valine + 54 L-isoleucine + 60 L-lysine + 31 L-proline + 18 L-histidine + 31 L-phenylalanine + 29 L-tyrosine  (cytoplasm)

14930. KLMA_70313 signal peptide recognition (KLMA_70313_co_translation_TC_sec_SRPC_complex)
   KLMA 70313 peptide → KLMA 70313 translocate 1  (cytoplasm)

14931. KLMA_70313 signal peptide recognition (KLMA_70313_co_translation_TC_sec_SRC_complex)
   KLMA 70313 translocate 1 → KLMA 70313 translocate 2  (cytoplasm)

14932. Biding of KLMA_70313-SRPC-SRC to the translocator SEC61C SRCPC and SRC dissociation (KLMA_70313_co_translation_TC_sec_SEC61C_complex)
   2 H2O + 2 GTP + KLMA 70313 translocate 2 → H+ + 2 phosphate + 2 GDP + KLMA 70313 translocate 3  (cytoplasm)

14933. Biding of KLMA_70313-SRPC-SRC to the translocator SEC61C alternative SRCPC and SRC dissociation (KLMA_70313_co_translation_TC_sec_SSH1C_complex)
   2 H2O + 2 GTP + KLMA 70313 translocate 2 → H+ + 2 phosphate + 2 GDP + KLMA 70313 translocate 3  (cytoplasm)

14934. KLMA_70349 folding into c (KLMA_70349_folding_c)
   KLMA 70349 peptide → KLMA 70349 folding  (cytoplasm)

14935. KLMA_70349 Misfolding (KLMA_70349_misfold_c)
   KLMA 70349 folding → KLMA 70349 misfolding  (cytoplasm)

14936. KLMA_70349 Misfolding (KLMA_70349_degradation_misfolding_c)
   KLMA 70349 misfolding → KLMA 70349 subunit  (cytoplasm)

14937. r_KLMA_70349_subunit_degradation
   430 ATP + 430 H2O + KLMA 70349 subunit → 430 H+ + 430 ADP + 430 phosphate + 28 L-glycine + 20 L-serine + 22 L-glutamate + 17 L-glutamine + 21 L-aspartate + 34 L-alanine + 9 L-asparagine + 20 L-arginine + 18 L-threonine + 6 L-cysteine + 3 L-tryptophan + 6 L-methionine + 31 L-leucine + 21 L-valine + 18 L-isoleucine + 16 L-lysine + 15 L-proline + 13 L-histidine + 7 L-phenylalanine + 7 L-tyrosine  (cytoplasm)

14938. KLMA_70354_Post_translation_PSTA_sec_RAC_complex
   KLMA 70354 peptide → KLMA 70354 translocate 1  (cytoplasm)

14939. KLMA_70354_Post_translation_PSTA_sec_Ssa1_Ydj1_Snl1_complex
   ATP + H2O + KLMA 70354 translocate 1 → H+ + ADP + phosphate + KLMA 70354 translocate 2  (cytoplasm)

14940. KLMA_70354_Post_translation_PSTA_sec_SEC61SEC63C_complex
   KLMA 70354 translocate 2 → KLMA 70354 translocate 3  (cytoplasm)

14941. KLMA_70370 folding into c (KLMA_70370_folding_c)
   KLMA 70370 peptide → KLMA 70370 folding  (cytoplasm)

14942. KLMA_70370 Misfolding (KLMA_70370_misfold_c)
   KLMA 70370 folding → KLMA 70370 misfolding  (cytoplasm)

14943. KLMA_70370 Misfolding (KLMA_70370_degradation_misfolding_c)
   KLMA 70370 misfolding → KLMA 70370 subunit  (cytoplasm)

14944. r_KLMA_70370_subunit_degradation
   362 ATP + 362 H2O + KLMA 70370 subunit → 362 H+ + 362 ADP + 362 phosphate + 14 L-glycine + 17 L-serine + 14 L-glutamate + 14 L-glutamine + 20 L-aspartate + 16 L-alanine + 14 L-asparagine + 14 L-arginine + 11 L-threonine + 7 L-cysteine + 5 L-tryptophan + 8 L-methionine + 27 L-leucine + 24 L-valine + 18 L-isoleucine + 15 L-lysine + 11 L-proline + 9 L-histidine + 9 L-phenylalanine + 13 L-tyrosine  (cytoplasm)

14945. KLMA_70371 folding into c (KLMA_70371_folding_c)
   KLMA 70371 peptide → KLMA 70371 folding  (cytoplasm)

14946. KLMA_70371 Misfolding (KLMA_70371_misfold_c)
   KLMA 70371 folding → KLMA 70371 misfolding  (cytoplasm)

14947. KLMA_70371 Misfolding (KLMA_70371_degradation_misfolding_c)
   KLMA 70371 misfolding → KLMA 70371 subunit  (cytoplasm)

14948. r_KLMA_70371_subunit_degradation
   721 ATP + 721 H2O + KLMA 70371 subunit → 721 H+ + 721 ADP + 721 phosphate + 48 L-glycine + 25 L-serine + 42 L-glutamate + 15 L-glutamine + 39 L-aspartate + 32 L-alanine + 22 L-asparagine + 19 L-arginine + 36 L-threonine + 3 L-cysteine + 12 L-tryptophan + 15 L-methionine + 49 L-leucine + 19 L-valine + 34 L-isoleucine + 41 L-lysine + 35 L-proline + 13 L-histidine + 29 L-phenylalanine + 28 L-tyrosine  (cytoplasm)

14949. KLMA_70377 signal peptide recognition (KLMA_70377_co_translation_TC_sec_SRPC_complex)
   KLMA 70377 peptide → KLMA 70377 translocate 1  (cytoplasm)

14950. KLMA_70377 signal peptide recognition (KLMA_70377_co_translation_TC_sec_SRC_complex)
   KLMA 70377 translocate 1 → KLMA 70377 translocate 2  (cytoplasm)

14951. Biding of KLMA_70377-SRPC-SRC to the translocator SEC61C SRCPC and SRC dissociation (KLMA_70377_co_translation_TC_sec_SEC61C_complex)
   2 H2O + 2 GTP + KLMA 70377 translocate 2 → H+ + 2 phosphate + 2 GDP + KLMA 70377 translocate 3  (cytoplasm)

14952. Biding of KLMA_70377-SRPC-SRC to the translocator SEC61C alternative SRCPC and SRC dissociation (KLMA_70377_co_translation_TC_sec_SSH1C_complex)
   2 H2O + 2 GTP + KLMA 70377 translocate 2 → H+ + 2 phosphate + 2 GDP + KLMA 70377 translocate 3  (cytoplasm)

14953. KLMA_70381_Post_translation_PSTA_sec_RAC_complex
   KLMA 70381 peptide → KLMA 70381 translocate 1  (cytoplasm)

14954. KLMA_70381_Post_translation_PSTA_sec_Ssa1_Ydj1_Snl1_complex
   ATP + H2O + KLMA 70381 translocate 1 → H+ + ADP + phosphate + KLMA 70381 translocate 2  (cytoplasm)

14955. KLMA_70381_Post_translation_PSTA_sec_SEC61SEC63C_complex
   KLMA 70381 translocate 2 → KLMA 70381 translocate 3  (cytoplasm)

14956. KLMA_70382_Post_translation_PSTA_sec_RAC_complex
   KLMA 70382 peptide → KLMA 70382 translocate 1  (cytoplasm)

14957. KLMA_70382_Post_translation_PSTA_sec_Ssa1_Ydj1_Snl1_complex
   ATP + H2O + KLMA 70382 translocate 1 → H+ + ADP + phosphate + KLMA 70382 translocate 2  (cytoplasm)

14958. KLMA_70382_Post_translation_PSTA_sec_SEC61SEC63C_complex
   KLMA 70382 translocate 2 → KLMA 70382 translocate 3  (cytoplasm)

14959. KLMA_70383_Post_translation_PSTA_sec_RAC_complex
   KLMA 70383 peptide → KLMA 70383 translocate 1  (cytoplasm)

14960. KLMA_70383_Post_translation_PSTA_sec_Ssa1_Ydj1_Snl1_complex
   ATP + H2O + KLMA 70383 translocate 1 → H+ + ADP + phosphate + KLMA 70383 translocate 2  (cytoplasm)

14961. KLMA_70383_Post_translation_PSTA_sec_SEC61SEC63C_complex
   KLMA 70383 translocate 2 → KLMA 70383 translocate 3  (cytoplasm)

14962. KLMA_70384_Post_translation_PSTA_sec_RAC_complex
   KLMA 70384 peptide → KLMA 70384 translocate 1  (cytoplasm)

14963. KLMA_70384_Post_translation_PSTA_sec_Ssa1_Ydj1_Snl1_complex
   ATP + H2O + KLMA 70384 translocate 1 → H+ + ADP + phosphate + KLMA 70384 translocate 2  (cytoplasm)

14964. KLMA_70384_Post_translation_PSTA_sec_SEC61SEC63C_complex
   KLMA 70384 translocate 2 → KLMA 70384 translocate 3  (cytoplasm)

14965. KLMA_70385 folding into c (KLMA_70385_folding_c)
   KLMA 70385 peptide → KLMA 70385 folding  (cytoplasm)

14966. KLMA_70385 Misfolding (KLMA_70385_misfold_c)
   KLMA 70385 folding → KLMA 70385 misfolding  (cytoplasm)

14967. KLMA_70385 Misfolding (KLMA_70385_degradation_misfolding_c)
   KLMA 70385 misfolding → KLMA 70385 subunit  (cytoplasm)

14968. r_KLMA_70385_subunit_degradation
   404 ATP + 404 H2O + KLMA 70385 subunit → 404 H+ + 404 ADP + 404 phosphate + 17 L-glycine + 23 L-serine + 19 L-glutamate + 15 L-glutamine + 20 L-aspartate + 18 L-alanine + 13 L-asparagine + 15 L-arginine + 18 L-threonine + 3 L-cysteine + 2 L-tryptophan + 6 L-methionine + 26 L-leucine + 38 L-valine + 17 L-isoleucine + 22 L-lysine + 14 L-proline + 2 L-histidine + 15 L-phenylalanine + 9 L-tyrosine  (cytoplasm)

14969. KLMA_70404 folding into c (KLMA_70404_folding_c)
   KLMA 70404 peptide → KLMA 70404 folding  (cytoplasm)

14970. KLMA_70404 Misfolding (KLMA_70404_misfold_c)
   KLMA 70404 folding → KLMA 70404 misfolding  (cytoplasm)

14971. KLMA_70404 Misfolding (KLMA_70404_degradation_misfolding_c)
   KLMA 70404 misfolding → KLMA 70404 subunit  (cytoplasm)

14972. r_KLMA_70404_subunit_degradation
   412 ATP + 412 H2O + KLMA 70404 subunit → 412 H+ + 412 ADP + 412 phosphate + 18 L-glycine + 22 L-serine + 25 L-glutamate + 19 L-glutamine + 16 L-aspartate + 17 L-alanine + 12 L-asparagine + 20 L-arginine + 15 L-threonine + 6 L-cysteine + 8 L-tryptophan + 6 L-methionine + 33 L-leucine + 17 L-valine + 15 L-isoleucine + 8 L-lysine + 15 L-proline + 15 L-histidine + 16 L-phenylalanine + 15 L-tyrosine  (cytoplasm)

14973. KLMA_70427 signal peptide recognition (KLMA_70427_co_translation_TC_sec_SRPC_complex)
   KLMA 70427 peptide → KLMA 70427 translocate 1  (cytoplasm)

14974. KLMA_70427 signal peptide recognition (KLMA_70427_co_translation_TC_sec_SRC_complex)
   KLMA 70427 translocate 1 → KLMA 70427 translocate 2  (cytoplasm)

14975. Biding of KLMA_70427-SRPC-SRC to the translocator SEC61C SRCPC and SRC dissociation (KLMA_70427_co_translation_TC_sec_SEC61C_complex)
   2 H2O + 2 GTP + KLMA 70427 translocate 2 → H+ + 2 phosphate + 2 GDP + KLMA 70427 translocate 3  (cytoplasm)

14976. Biding of KLMA_70427-SRPC-SRC to the translocator SEC61C alternative SRCPC and SRC dissociation (KLMA_70427_co_translation_TC_sec_SSH1C_complex)
   2 H2O + 2 GTP + KLMA 70427 translocate 2 → H+ + 2 phosphate + 2 GDP + KLMA 70427 translocate 3  (cytoplasm)

14977. KLMA_70436_Post_translation_PSTA_sec_RAC_complex
   KLMA 70436 peptide → KLMA 70436 translocate 1  (cytoplasm)

14978. KLMA_70436_Post_translation_PSTA_sec_Ssa1_Ydj1_Snl1_complex
   ATP + H2O + KLMA 70436 translocate 1 → H+ + ADP + phosphate + KLMA 70436 translocate 2  (cytoplasm)

14979. KLMA_70436_Post_translation_PSTA_sec_SEC61SEC63C_complex
   KLMA 70436 translocate 2 → KLMA 70436 translocate 3  (cytoplasm)

14980. KLMA_70455_Post_translation_PSTA_sec_RAC_complex
   KLMA 70455 peptide → KLMA 70455 translocate 1  (cytoplasm)

14981. KLMA_70455_Post_translation_PSTA_sec_Ssa1_Ydj1_Snl1_complex
   ATP + H2O + KLMA 70455 translocate 1 → H+ + ADP + phosphate + KLMA 70455 translocate 2  (cytoplasm)

14982. KLMA_70455_Post_translation_PSTA_sec_SEC61SEC63C_complex
   KLMA 70455 translocate 2 → KLMA 70455 translocate 3  (cytoplasm)

14983. KLMA_70456 signal peptide recognition (KLMA_70456_co_translation_TC_sec_SRPC_complex)
   KLMA 70456 peptide → KLMA 70456 translocate 1  (cytoplasm)

14984. KLMA_70456 signal peptide recognition (KLMA_70456_co_translation_TC_sec_SRC_complex)
   KLMA 70456 translocate 1 → KLMA 70456 translocate 2  (cytoplasm)

14985. Biding of KLMA_70456-SRPC-SRC to the translocator SEC61C SRCPC and SRC dissociation (KLMA_70456_co_translation_TC_sec_SEC61C_complex)
   2 H2O + 2 GTP + KLMA 70456 translocate 2 → H+ + 2 phosphate + 2 GDP + KLMA 70456 translocate 3  (cytoplasm)

14986. Biding of KLMA_70456-SRPC-SRC to the translocator SEC61C alternative SRCPC and SRC dissociation (KLMA_70456_co_translation_TC_sec_SSH1C_complex)
   2 H2O + 2 GTP + KLMA 70456 translocate 2 → H+ + 2 phosphate + 2 GDP + KLMA 70456 translocate 3  (cytoplasm)

14987. KLMA_70459 signal peptide recognition (KLMA_70459_co_translation_TC_sec_SRPC_complex)
   KLMA 70459 peptide → KLMA 70459 translocate 1  (cytoplasm)

14988. KLMA_70459 signal peptide recognition (KLMA_70459_co_translation_TC_sec_SRC_complex)
   KLMA 70459 translocate 1 → KLMA 70459 translocate 2  (cytoplasm)

14989. Biding of KLMA_70459-SRPC-SRC to the translocator SEC61C SRCPC and SRC dissociation (KLMA_70459_co_translation_TC_sec_SEC61C_complex)
   2 H2O + 2 GTP + KLMA 70459 translocate 2 → H+ + 2 phosphate + 2 GDP + KLMA 70459 translocate 3  (cytoplasm)

14990. Biding of KLMA_70459-SRPC-SRC to the translocator SEC61C alternative SRCPC and SRC dissociation (KLMA_70459_co_translation_TC_sec_SSH1C_complex)
   2 H2O + 2 GTP + KLMA 70459 translocate 2 → H+ + 2 phosphate + 2 GDP + KLMA 70459 translocate 3  (cytoplasm)

14991. KLMA_70462_Post_translation_PSTA_sec_RAC_complex
   KLMA 70462 peptide → KLMA 70462 translocate 1  (cytoplasm)

14992. KLMA_70462_Post_translation_PSTA_sec_Ssa1_Ydj1_Snl1_complex
   ATP + H2O + KLMA 70462 translocate 1 → H+ + ADP + phosphate + KLMA 70462 translocate 2  (cytoplasm)

14993. KLMA_70462_Post_translation_PSTA_sec_SEC61SEC63C_complex
   KLMA 70462 translocate 2 → KLMA 70462 translocate 3  (cytoplasm)

14994. KLMA_80005 signal peptide recognition (KLMA_80005_co_translation_TC_sec_SRPC_complex)
   KLMA 80005 peptide → KLMA 80005 translocate 1  (cytoplasm)

14995. KLMA_80005 signal peptide recognition (KLMA_80005_co_translation_TC_sec_SRC_complex)
   KLMA 80005 translocate 1 → KLMA 80005 translocate 2  (cytoplasm)

14996. Biding of KLMA_80005-SRPC-SRC to the translocator SEC61C SRCPC and SRC dissociation (KLMA_80005_co_translation_TC_sec_SEC61C_complex)
   2 H2O + 2 GTP + KLMA 80005 translocate 2 → H+ + 2 phosphate + 2 GDP + KLMA 80005 translocate 3  (cytoplasm)

14997. Biding of KLMA_80005-SRPC-SRC to the translocator SEC61C alternative SRCPC and SRC dissociation (KLMA_80005_co_translation_TC_sec_SSH1C_complex)
   2 H2O + 2 GTP + KLMA 80005 translocate 2 → H+ + 2 phosphate + 2 GDP + KLMA 80005 translocate 3  (cytoplasm)

14998. KLMA_80006_Post_translation_PSTA_sec_RAC_complex
   KLMA 80006 peptide → KLMA 80006 translocate 1  (cytoplasm)

14999. KLMA_80006_Post_translation_PSTA_sec_Ssa1_Ydj1_Snl1_complex
   ATP + H2O + KLMA 80006 translocate 1 → H+ + ADP + phosphate + KLMA 80006 translocate 2  (cytoplasm)

15000. KLMA_80006_Post_translation_PSTA_sec_SEC61SEC63C_complex
   KLMA 80006 translocate 2 → KLMA 80006 translocate 3  (cytoplasm)

15001. KLMA_80007_Post_translation_PSTA_sec_RAC_complex
   KLMA 80007 peptide → KLMA 80007 translocate 1  (cytoplasm)

15002. KLMA_80007_Post_translation_PSTA_sec_Ssa1_Ydj1_Snl1_complex
   ATP + H2O + KLMA 80007 translocate 1 → H+ + ADP + phosphate + KLMA 80007 translocate 2  (cytoplasm)

15003. KLMA_80007_Post_translation_PSTA_sec_SEC61SEC63C_complex
   KLMA 80007 translocate 2 → KLMA 80007 translocate 3  (cytoplasm)

15004. KLMA_80015 signal peptide recognition (KLMA_80015_co_translation_TC_sec_SRPC_complex)
   KLMA 80015 peptide → KLMA 80015 translocate 1  (cytoplasm)

15005. KLMA_80015 signal peptide recognition (KLMA_80015_co_translation_TC_sec_SRC_complex)
   KLMA 80015 translocate 1 → KLMA 80015 translocate 2  (cytoplasm)

15006. Biding of KLMA_80015-SRPC-SRC to the translocator SEC61C SRCPC and SRC dissociation (KLMA_80015_co_translation_TC_sec_SEC61C_complex)
   2 H2O + 2 GTP + KLMA 80015 translocate 2 → H+ + 2 phosphate + 2 GDP + KLMA 80015 translocate 3  (cytoplasm)

15007. Biding of KLMA_80015-SRPC-SRC to the translocator SEC61C alternative SRCPC and SRC dissociation (KLMA_80015_co_translation_TC_sec_SSH1C_complex)
   2 H2O + 2 GTP + KLMA 80015 translocate 2 → H+ + 2 phosphate + 2 GDP + KLMA 80015 translocate 3  (cytoplasm)

15008. KLMA_80017 folding into c (KLMA_80017_folding_c)
   KLMA 80017 peptide → KLMA 80017 folding  (cytoplasm)

15009. KLMA_80017 Misfolding (KLMA_80017_misfold_c)
   KLMA 80017 folding → KLMA 80017 misfolding  (cytoplasm)

15010. KLMA_80017 Misfolding (KLMA_80017_degradation_misfolding_c)
   KLMA 80017 misfolding → KLMA 80017 subunit  (cytoplasm)

15011. r_KLMA_80017_subunit_degradation
   1492 ATP + 1492 H2O + KLMA 80017 subunit → 1492 H+ + 1492 ADP + 1492 phosphate + 74 L-glycine + 124 L-serine + 64 L-glutamate + 54 L-glutamine + 60 L-aspartate + 43 L-alanine + 63 L-asparagine + 74 L-arginine + 72 L-threonine + 19 L-cysteine + 10 L-tryptophan + 25 L-methionine + 89 L-leucine + 77 L-valine + 63 L-isoleucine + 73 L-lysine + 45 L-proline + 30 L-histidine + 51 L-phenylalanine + 39 L-tyrosine  (cytoplasm)

15012. KLMA_80018 folding into c (KLMA_80018_folding_c)
   KLMA 80018 peptide → KLMA 80018 folding  (cytoplasm)

15013. KLMA_80018 Misfolding (KLMA_80018_misfold_c)
   KLMA 80018 folding → KLMA 80018 misfolding  (cytoplasm)

15014. KLMA_80018 Misfolding (KLMA_80018_degradation_misfolding_c)
   KLMA 80018 misfolding → KLMA 80018 subunit  (cytoplasm)

15015. r_KLMA_80018_subunit_degradation
   1203 ATP + 1203 H2O + KLMA 80018 subunit → 1203 H+ + 1203 ADP + 1203 phosphate + 57 L-glycine + 103 L-serine + 50 L-glutamate + 39 L-glutamine + 50 L-aspartate + 30 L-alanine + 53 L-asparagine + 55 L-arginine + 53 L-threonine + 18 L-cysteine + 10 L-tryptophan + 23 L-methionine + 73 L-leucine + 60 L-valine + 58 L-isoleucine + 56 L-lysine + 32 L-proline + 24 L-histidine + 46 L-phenylalanine + 37 L-tyrosine  (cytoplasm)

15016. KLMA_80021_Post_translation_PSTA_sec_RAC_complex
   KLMA 80021 peptide → KLMA 80021 translocate 1  (cytoplasm)

15017. KLMA_80021_Post_translation_PSTA_sec_Ssa1_Ydj1_Snl1_complex
   ATP + H2O + KLMA 80021 translocate 1 → H+ + ADP + phosphate + KLMA 80021 translocate 2  (cytoplasm)

15018. KLMA_80021_Post_translation_PSTA_sec_SEC61SEC63C_complex
   KLMA 80021 translocate 2 → KLMA 80021 translocate 3  (cytoplasm)

15019. KLMA_80026 folding into c (KLMA_80026_folding_c)
   KLMA 80026 peptide → KLMA 80026 folding  (cytoplasm)

15020. KLMA_80026 Misfolding (KLMA_80026_misfold_c)
   KLMA 80026 folding → KLMA 80026 misfolding  (cytoplasm)

15021. KLMA_80026 Misfolding (KLMA_80026_degradation_misfolding_c)
   KLMA 80026 misfolding → KLMA 80026 subunit  (cytoplasm)

15022. r_KLMA_80026_subunit_degradation
   704 ATP + 704 H2O + KLMA 80026 subunit → 704 H+ + 704 ADP + 704 phosphate + 28 L-glycine + 49 L-serine + 33 L-glutamate + 33 L-glutamine + 29 L-aspartate + 51 L-alanine + 21 L-asparagine + 14 L-arginine + 34 L-threonine + 8 L-cysteine + 4 L-tryptophan + 8 L-methionine + 61 L-leucine + 40 L-valine + 25 L-isoleucine + 30 L-lysine + 20 L-proline + 15 L-histidine + 21 L-phenylalanine + 19 L-tyrosine  (cytoplasm)

15023. KLMA_80037 signal peptide recognition (KLMA_80037_co_translation_TC_sec_SRPC_complex)
   KLMA 80037 peptide → KLMA 80037 translocate 1  (cytoplasm)

15024. KLMA_80037 signal peptide recognition (KLMA_80037_co_translation_TC_sec_SRC_complex)
   KLMA 80037 translocate 1 → KLMA 80037 translocate 2  (cytoplasm)

15025. Biding of KLMA_80037-SRPC-SRC to the translocator SEC61C SRCPC and SRC dissociation (KLMA_80037_co_translation_TC_sec_SEC61C_complex)
   2 H2O + 2 GTP + KLMA 80037 translocate 2 → H+ + 2 phosphate + 2 GDP + KLMA 80037 translocate 3  (cytoplasm)

15026. Biding of KLMA_80037-SRPC-SRC to the translocator SEC61C alternative SRCPC and SRC dissociation (KLMA_80037_co_translation_TC_sec_SSH1C_complex)
   2 H2O + 2 GTP + KLMA 80037 translocate 2 → H+ + 2 phosphate + 2 GDP + KLMA 80037 translocate 3  (cytoplasm)

15027. KLMA_80045 signal peptide recognition (KLMA_80045_co_translation_TC_sec_SRPC_complex)
   KLMA 80045 peptide → KLMA 80045 translocate 1  (cytoplasm)

15028. KLMA_80045 signal peptide recognition (KLMA_80045_co_translation_TC_sec_SRC_complex)
   KLMA 80045 translocate 1 → KLMA 80045 translocate 2  (cytoplasm)

15029. Biding of KLMA_80045-SRPC-SRC to the translocator SEC61C SRCPC and SRC dissociation (KLMA_80045_co_translation_TC_sec_SEC61C_complex)
   2 H2O + 2 GTP + KLMA 80045 translocate 2 → H+ + 2 phosphate + 2 GDP + KLMA 80045 translocate 3  (cytoplasm)

15030. Biding of KLMA_80045-SRPC-SRC to the translocator SEC61C alternative SRCPC and SRC dissociation (KLMA_80045_co_translation_TC_sec_SSH1C_complex)
   2 H2O + 2 GTP + KLMA 80045 translocate 2 → H+ + 2 phosphate + 2 GDP + KLMA 80045 translocate 3  (cytoplasm)

15031. KLMA_80049 signal peptide recognition (KLMA_80049_co_translation_TC_sec_SRPC_complex)
   KLMA 80049 peptide → KLMA 80049 translocate 1  (cytoplasm)

15032. KLMA_80049 signal peptide recognition (KLMA_80049_co_translation_TC_sec_SRC_complex)
   KLMA 80049 translocate 1 → KLMA 80049 translocate 2  (cytoplasm)

15033. Biding of KLMA_80049-SRPC-SRC to the translocator SEC61C SRCPC and SRC dissociation (KLMA_80049_co_translation_TC_sec_SEC61C_complex)
   2 H2O + 2 GTP + KLMA 80049 translocate 2 → H+ + 2 phosphate + 2 GDP + KLMA 80049 translocate 3  (cytoplasm)

15034. Biding of KLMA_80049-SRPC-SRC to the translocator SEC61C alternative SRCPC and SRC dissociation (KLMA_80049_co_translation_TC_sec_SSH1C_complex)
   2 H2O + 2 GTP + KLMA 80049 translocate 2 → H+ + 2 phosphate + 2 GDP + KLMA 80049 translocate 3  (cytoplasm)

15035. KLMA_80050 folding into c (KLMA_80050_folding_c)
   KLMA 80050 peptide → KLMA 80050 folding  (cytoplasm)

15036. KLMA_80050 Misfolding (KLMA_80050_misfold_c)
   KLMA 80050 folding → KLMA 80050 misfolding  (cytoplasm)

15037. KLMA_80050 Misfolding (KLMA_80050_degradation_misfolding_c)
   KLMA 80050 misfolding → KLMA 80050 subunit  (cytoplasm)

15038. r_KLMA_80050_subunit_degradation
   431 ATP + 431 H2O + KLMA 80050 subunit → 431 H+ + 431 ADP + 431 phosphate + 24 L-glycine + 27 L-serine + 27 L-glutamate + 9 L-glutamine + 21 L-aspartate + 12 L-alanine + 18 L-asparagine + 12 L-arginine + 15 L-threonine + 9 L-cysteine + 6 L-tryptophan + 7 L-methionine + 24 L-leucine + 30 L-valine + 27 L-isoleucine + 17 L-lysine + 15 L-proline + 8 L-histidine + 12 L-phenylalanine + 13 L-tyrosine  (cytoplasm)

15039. KLMA_80051 folding into c (KLMA_80051_folding_c)
   KLMA 80051 peptide → KLMA 80051 folding  (cytoplasm)

15040. KLMA_80051 Misfolding (KLMA_80051_misfold_c)
   KLMA 80051 folding → KLMA 80051 misfolding  (cytoplasm)

15041. KLMA_80051 Misfolding (KLMA_80051_degradation_misfolding_c)
   KLMA 80051 misfolding → KLMA 80051 subunit  (cytoplasm)

15042. r_KLMA_80051_subunit_degradation
   796 ATP + 796 H2O + KLMA 80051 subunit → 796 H+ + 796 ADP + 796 phosphate + 39 L-glycine + 34 L-serine + 44 L-glutamate + 27 L-glutamine + 35 L-aspartate + 49 L-alanine + 22 L-asparagine + 25 L-arginine + 43 L-threonine + 5 L-cysteine + 7 L-tryptophan + 16 L-methionine + 44 L-leucine + 43 L-valine + 36 L-isoleucine + 41 L-lysine + 31 L-proline + 13 L-histidine + 36 L-phenylalanine + 24 L-tyrosine  (cytoplasm)

15043. KLMA_80054_Post_translation_PSTA_sec_RAC_complex
   KLMA 80054 peptide → KLMA 80054 translocate 1  (cytoplasm)

15044. KLMA_80054_Post_translation_PSTA_sec_Ssa1_Ydj1_Snl1_complex
   ATP + H2O + KLMA 80054 translocate 1 → H+ + ADP + phosphate + KLMA 80054 translocate 2  (cytoplasm)

15045. KLMA_80054_Post_translation_PSTA_sec_SEC61SEC63C_complex
   KLMA 80054 translocate 2 → KLMA 80054 translocate 3  (cytoplasm)

15046. KLMA_80059 folding into c (KLMA_80059_folding_c)
   KLMA 80059 peptide → KLMA 80059 folding  (cytoplasm)

15047. KLMA_80059 Misfolding (KLMA_80059_misfold_c)
   KLMA 80059 folding → KLMA 80059 misfolding  (cytoplasm)

15048. KLMA_80059 Misfolding (KLMA_80059_degradation_misfolding_c)
   KLMA 80059 misfolding → KLMA 80059 subunit  (cytoplasm)

15049. r_KLMA_80059_subunit_degradation
   430 ATP + 430 H2O + KLMA 80059 subunit → 430 H+ + 430 ADP + 430 phosphate + 27 L-glycine + 23 L-serine + 16 L-glutamate + 7 L-glutamine + 22 L-aspartate + 34 L-alanine + 12 L-asparagine + 11 L-arginine + 23 L-threonine + 2 L-cysteine + 3 L-tryptophan + 7 L-methionine + 21 L-leucine + 35 L-valine + 25 L-isoleucine + 25 L-lysine + 12 L-proline + 6 L-histidine + 13 L-phenylalanine + 8 L-tyrosine  (cytoplasm)

15050. KLMA_80061 folding into c (KLMA_80061_folding_c)
   KLMA 80061 peptide → KLMA 80061 folding  (cytoplasm)

15051. KLMA_80061 Misfolding (KLMA_80061_misfold_c)
   KLMA 80061 folding → KLMA 80061 misfolding  (cytoplasm)